SRR9205541.asm1 (Gibbons-Lab/2021_microbiome_course_data), a genome-scale metabolic model of an organism or community that the file does not name: subsystems with one or two reactions
The model file names no subsystems; reactions are grouped by the subsystem or pathway that their identifiers have in BiGG, VMH, KEGG or MetaCyc, so a group may be only a fragment of its pathway.

1. 1,3-propanediol dehydrogenase
   H+ + L-Lactaldehyde + NADPH ⇌ 1,3-Propanediol + NADP+  (cytosol)
   Genes: k141_11_173
2. Manose epimerase
   D-Mannose ⇌ D-Glucose  (cytosol)
Subsystem: Alternate Carbon

1. 2-dehydropantoate formaldehyde-lyase (3-methyl-2-oxobutanoate-forming), EC 2.1.2.11, 4.1.2.12
   2-Dehydropantoate ⇌ 3-Methyl-2-oxobutanoate + Formaldehyde  (cytosol)
   Genes: k141_4_17
2. Pantoate---beta-alanine ligase, EC 6.3.2.1
   Beta-Alanine + ATP + (R)-Pantoate → AMP + H+ + (R)-Pantothenate + Diphosphate  (cytosol)
   Genes: k141_11_132
Subsystem: Pantothenate and CoA biosynthesis

1. 4-Aminobutyraldehyde:NAD+ oxidoreductase, EC 1.2.1.3
   4-Aminobutanal + H2O + NADP+ ⇌ 4-Aminobutanoate + 2 H+ + NADPH  (cytosol)
Subsystem: Urea cycle and metabolism of amino groups

1. 4 Aminobenzoate mitochondrial transport via diffusion
   4-Aminobenzoate [cytosol] ⇌ 4-Aminobenzoate [extracellular space]
2. IBTOLt
   Isobutanol [cytosol] → Isobutanol [extracellular space]
Subsystem: Transport of unknown mechanism

1. Acetoacetyl CoA reductase, EC 1.1.1.36
   Acetoacetyl-CoA + H+ + NADPH ⇌ (R)-3-Hydroxybutyryl-CoA + NADP+  (cytosol)
   Genes: k141_13_57
Subsystem: PHB byosynthesis

1. Phosphoacetylglucosamine mutase, EC 5.4.2.3
   N-Acetyl-D-glucosamine 6-phosphate ⇌ N-Acetyl-D-glucosamine 1-phosphate  (cytosol)
Subsystem: Aminosugars metabolism

1. Acetoin dehydrogenase
   R Acetoin + CoA + NAD+ → Acetaldehyde + Acetyl-CoA + H+ + NADH  (cytosol)
   Genes: k141_65_172
Subsystem: Alternate Carbon, Butanediol Metabolism

1. O-aceytlhomoserine thiol lyase
   O Acetyl L homoserine + Hydrogen sulfide → Acetate + L-Homocysteine + H+  (cytosol)
   Genes: k141_65_126
Subsystem: Amino acid metabolism: Cysteine and Methionine metabolism

1. Phosphoribosylaminoimidazole carboxylase, EC 4.1.1.21
   5-amino-1-(5-phospho-D-ribosyl)imidazole + CO2 ⇌ 5-amino-1-(5-phospho-D-ribosyl)imidazole-4-carboxylate + H+  (cytosol)
   Genes: k141_19_21 or k141_19_22 or (k141_19_21 and k141_19_22)
Subsystem: IMP Biosynthesis

1. Alcohol dehydrogenase  glycerol  NADP, EC 1.1.1.2, 1.1.1.21, 1.1.1.372, 1.1.1.72
   D-Glyceraldehyde + H+ + NADPH ⇌ Glycerol + NADP+  (cytosol)
   Genes: k141_19_87 or k141_30_23 or k141_50_91
Subsystem: Glycerolipid metabolism

1. S-adenosylmethione:2-demthylmenaquinone methyltransferase (menaquinone 8)
   2-Demethylmenaquinone 8 + S-Adenosyl-L-methionine + H+ → S-Adenosyl-L-homocysteine + Menaquinol 8  (cytosol)
   Genes: k141_30_215
Subsystem: Ubiquinone Biosynthesis

1. Nalpha-(beta-alanyl)-L-histidine hydrolase IR
   L-Carnosine + H2O → Beta-Alanine + L-Histidine  (cytosol)
   Genes: k141_11_13 or k141_65_20 or k141_65_233
2. B alanine pyruvate aminotransferase, EC 2.6.1.18
   Beta-Alanine + Pyruvate ⇌ L-Alanine + Malonate semialdehyde  (cytosol)
Subsystem: beta-Alanine metabolism

1. ATP:pantetheine-4'-phosphate adenylyltransferase, EC 2.7.7.3
   ATP + H+ + Pantetheine 4'-phosphate → Dephospho-CoA + Diphosphate  (cytosol)
   Genes: k141_44_109
Subsystem: Cofactor and Prosthetic Group Biosynthesis, Pantothenate and CoA Biosynthesis

1. Adenosine 5'-phosphosulfate reductase;, EC 1.8.4.10
   Adenosine 5'-phosphosulfate + Reduced thioredoxin → AMP + 2 H+ + Sulfite + Oxidized thioredoxin  (cytosol)
   Genes: k141_65_36
2. Metanesulfonate reductase  NADPH2, EC 1.8.2.2
   Methanethiol + 3 H2O + 3 NADP+ ⇌ 4 H+ + Methanesulfonate + 3 NADPH  (cytosol)
Subsystem: Sulfur metabolism

1. Arginase, EC 3.5.3.1
   L-Arginine + H2O → Ornithine + Urea  (cytosol)
   Genes: k141_19_181
Subsystem: Urea cycle/amino group metabolism

1. L-aspartate oxidase, EC 1.4.1.21
   L-Aspartate + NAD+ → 2 H+ + Iminoaspartate + NADH  (cytosol)
   Genes: k141_60_295
2. L-aspartate oxidase, EC 1.4.1.21
   L-Aspartate + NADP+ → 2 H+ + Iminoaspartate + NADPH  (cytosol)
   Genes: k141_60_295
Subsystem: Nicotinate and nicotinamide metabolism

1. Beta glucosidase  periplasmic
   Cellobiose + H2O → 2 D-Glucose  (periplasm)
   Genes: k141_60_175
Subsystem: Cell Envelope Biosynthesis, Cellulose Metabolism

1. Catalase, EC 1.11.1.21, 1.11.1.6
   2 Hydrogen peroxide → 2 H2O + O2  (cytosol)
   Genes: k141_11_23 or k141_30_226
2. Superoxide dismutase, EC 1.15.1.1
   2 H+ + 2 Superoxide anion → Hydrogen peroxide + O2  (cytosol)
   Genes: k141_60_356
Subsystem: ROS Detoxification

1. Choline dehydrogenase, EC 1.1.1.1
   Choline + NAD+ → Betaine aldehyde + H+ + NADH  (cytosol)
   Genes: k141_19_87 or k141_30_23
Subsystem: Other Amino Acid Metabolism

1. Choline dehydrogenase  FAD dependent, EC 1.1.99.1
   Choline + FAD → Betaine aldehyde + FADH2  (cytosol)
   Genes: k141_30_23
Subsystem: Other function

1. Menaquinol oxidase  71 protons
   2 H+ [cytosol] + Menaquinol 7 [cytosol] + 0.5 O2 [cytosol] → H2O [cytosol] + 2 H+ [extracellular space] + Menaquinone 7 [cytosol]
   Genes: k141_19_145 or (k141_19_145 and k141_19_146)
Subsystem: Membrane bioenergetics

1. Menaquinone:FAD oxidoreductase
   FADH2 + Menaquinone 8 → FAD + Menaquinol 8  (cytosol)
   Genes: k141_48_50 or (k141_48_50 and k141_48_51)
2. Hydrogenase (menaquinone8: 2 protons)
   Hydrogen [cytosol] + 2 H+ [cytosol] + Menaquinone 8 [cytosol] → 2 H+ [extracellular space] + Menaquinol 8 [cytosol]
   Genes: k141_7_55
Subsystem: Energy Metabolism

1. Farnesyltranstransferase, EC 2.5.1.29
   Farnesyl diphosphate + Isopentenyl diphosphate → Geranylgeranyl diphosphate + Diphosphate  (cytosol)
   Genes: k141_30_108 or k141_52_16 or k141_60_37
Subsystem: Cholesterol metabolism

1. Glucan hydrolysis by beta-1,4- and beta-1,3 glucosidase
   Beta-1,3/1,4-glucan (Barley, n=4, Glc beta1->3,4 Glc) + 3 H2O → 4 D-Glucose  (cytosol)
   Genes: k141_60_175 or k141_64_68
2. Glucan hydrolysis by beta-1,4- and beta-1,3 glucosidase
   Beta-1,3/1,4-glucan (Barley, n=6, Glc beta1->3,4 Glc) + 5 H2O → 6 D-Glucose  (cytosol)
   Genes: k141_60_175 or k141_64_68
Subsystem: Glucan Metabolism

1. 4-aminobutyrate/glutamate antiport
   4-Aminobutanoate [cytosol] + L-Glutamate [extracellular space] ⇌ 4-Aminobutanoate [extracellular space] + L-Glutamate [cytosol]
   Genes: k141_44_22
Subsystem: Putative Transporters

1. Glycolate dehydrogenase (NAD), EC 1.1.1.26, 1.1.1.29, 1.1.1.79
   Glyoxylate + H+ + NADH → Glycolate + NAD+  (cytosol)
   Genes: k141_29_55
Subsystem: Glyoxylate Metabolism

1. Gylcine dehydrogenase (deamidating)
   Glyoxylate + H+ + NADH + Ammonium → Glycine + H2O + NAD+  (cytosol)
   Genes: k141_65_229
Subsystem: Photorespiration/Glyoxylate Degredation

1. Glutathione peridoxase, EC 1.11.1.9
   2 Reduced glutathione + Hydrogen peroxide → Oxidized glutathione + 2 H2O  (cytosol)
   Genes: k141_60_41 or k141_65_153
Subsystem: Glutathione metabolism

1. Trans-hexaprenyltranstransferase, EC 2.5.1.-
   All trans Hexaprenyl diphosphate + Isopentenyl diphosphate → All-trans-Heptaprenyl diphosphate + Diphosphate  (cytosol)
   Genes: k141_30_108
Subsystem: Teichoic acid biosynthesis

1. 3-Mercaptopyruvate:Cyanide Sulfurtransferase
   Mercaptopyruvate + Sulfite → Pyruvate + Thiosulfate  (cytosol)
Subsystem: Sulfite metabolism

1. Isocitrate dehydrogenase (NAD), EC 1.1.1.286, 1.1.1.41
   Isocitrate + NAD+ ⇌ 2-Oxoglutarate + CO2 + NADH  (cytosol)
   Genes: k141_27_28
Subsystem: Citrate cycle (TCA cycle)

1. B-ketoacyl synthetase (palmitate, n-C16:0), EC 2.3.1.41, 2.3.1.85
   Acetyl-CoA + 20 H+ + 7 Malonyl CoA + 14 NADPH → 7 CO2 + 8 CoA + 6 H2O + Hexadecanoate (n-C16:0) + 14 NADP+  (cytosol)
   Genes: (k141_38_8 and k141_44_33) or (k141_11_62 and k141_13_57 and k141_38_8) or (k141_11_62 and k141_13_57 and k141_30_213 and k141_38_8 and k141_44_33)
Subsystem: Fatty acid elongation

1. Laminaribiase
   H2O + Laminaribiose → 2 D-Glucose  (cytosol)
   Genes: k141_60_175 or k141_64_68
Subsystem: Laminarine Metabolism

1. Lysine racemase, EC 5.1.1.5, 5.1.1.9
   L-Lysine ⇌ D-Lysine  (cytosol)
   Genes: k141_64_40
Subsystem: Lysine metabolism

1. Mannase
   H2O + Mannotriose (beta-1,4) → D-Mannose + Mannobiose (beta-1,4)  (cytosol)
   Genes: k141_56_17
2. Mannase
   H2O + Mannobiose (beta-1,4) → 2 D-Mannose  (cytosol)
   Genes: k141_56_17
Subsystem: Mannan Metabolism

1. 2-C-methyl-D-erythritol 4-phosphate cytidylyltransferase
   2-C-methyl-D-erythritol 4-phosphate + CTP + H+ → 4-(cytidine 5'-diphospho)-2-C-methyl-D-erythritol + Diphosphate  (cytosol)
   Genes: k141_11_125
Subsystem: Cofactor and Prosthetic Group Biosynthesis, Terpenoid backbone biosynthesis

1. Myo Inositol 1 phosphate synthase, EC 5.5.1.4
   D-Glucose 6-phosphate → 1D-myo-Inositol 1-phosphate  (cytosol)
Subsystem: Inositol phosphate metabolism

1. 5, 10 methylenetetrahydrofolate reductase NADPH, EC 1.5.1.20
   2 H+ + 5,10-Methylenetetrahydrofolate + NADPH → 5-Methyltetrahydrofolate + NADP+  (cytosol)
   Genes: k141_44_195 or k141_44_196
Subsystem: Cofactor biosynthesis: Folate biosynthesis

1. Ammomnium proton dissociation
   H+ + Ammonia ⇌ Ammonium  (cytosol)
   Genes: none (spontaneous)
Subsystem: Other

1. Nitrate transport, extracellular
   Nitrate [extracellular space] ⇌ Nitrate [cytosol]
Subsystem: NO3 transport

1. Nucleoside-triphosphatase (ATP), EC 3.6.1.15, 3.6.1.3, 3.6.1.5, 3.6.1.8, 3.6.3.1, 3.6.3.10, 3.6.3.11, 3.6.3.12, 3.6.3.14, 3.6.3.15, 3.6.3.16, 3.6.3.17, 3.6.3.18, 3.6.3.19, 3.6.3.2, 3.6.3.20, 3.6.3.21, 3.6.3.22, 3.6.3.23, 3.6.3.24, 3.6.3.25, 3.6.3.26, 3.6.3.27, 3.6.3.28, 3.6.3.29, 3.6.3.3, 3.6.3.30, 3.6.3.31, 3.6.3.32, 3.6.3.33, 3.6.3.34, 3.6.3.35, 3.6.3.36, 3.6.3.37, 3.6.3.38, 3.6.3.39, 3.6.3.4, 3.6.3.40, 3.6.3.41, 3.6.3.42, 3.6.3.43, 3.6.3.44, 3.6.3.46, 3.6.3.47, 3.6.3.48, 3.6.3.49, 3.6.3.5, 3.6.3.50, 3.6.3.51, 3.6.3.52, 3.6.3.53, 3.6.3.54, 3.6.3.6, 3.6.3.7, 3.6.3.8, 3.6.3.9, 3.6.4.1, 3.6.4.10, 3.6.4.11, 3.6.4.12, 3.6.4.13, 3.6.4.2, 3.6.4.3, 3.6.4.4, 3.6.4.5, 3.6.4.6, 3.6.4.7, 3.6.4.8, 3.6.4.9
   ATP + H2O → ADP + H+ + Phosphate  (cytosol)
   Genes: k141_48_104 or k141_60_52
2. ATP maintenance requirement, EC 3.6.1.15, 3.6.1.3, 3.6.1.5
   ATP + H2O → ADP + H+ + Phosphate  (cytosol)
Subsystem: Biomass and maintenance functions

1. NTRARz
   Nitrate + Reduced thioredoxin → H2O + Nitrite + Oxidized thioredoxin  (cytosol)
   Genes: k141_60_41
Subsystem: Nitrite metabolism

1. R05611
   All-trans-Heptaprenyl diphosphate + Isopentenyl diphosphate → All-trans-Octaprenyl diphosphate + Diphosphate  (cytosol)
Subsystem: Ubiquinone and other terpenoid-quinone biosynthesis

1. P52O
   2-Oxoglutarate + Pyridoxamine 5'-phosphate → D-Glutamate + Pyridoxal 5'-phosphate  (cytosol)
Subsystem: Vitamin B6 metabolism

1. Pyruvate dehydrogenase (lipoamide), EC 1.2.4.1
   H+ + Lipoamide + Pyruvate → S-Acetyldihydrolipoamide + CO2  (cytosol)
   Genes: k141_65_172
2. Pyruvate dehydrogenase (dihydrolipoamide) reversible, EC 2.3.1.12, 2.3.1.168
   S-Acetyldihydrolipoamide + CoA ⇌ Acetyl-CoA + Dihydrolipoamide  (cytosol)
Subsystem: Gluconeogenesis

1. Phenethylamine pqq  oxidoreductase  deaminating
   H2O + Phenethylamine + Pyrroloquinoline-quinone → Ammonium + Phenylacetaldehyde + Reduced pyrroloquinoline-quinone  (periplasm)
Subsystem: Aromatic Compounds Degradation, Phenylacetyl CoA Catabolom

1. Phosphopantothenate-cysteine ligase, EC 6.3.2.5
   D-4'-Phosphopantothenate + CTP + L-Cysteine → N-((R)-4-Phosphopantothenoyl)-L-cysteine + CDP + H+ + Phosphate  (cytosol)
   Genes: k141_60_313
Subsystem: Vitamins and Cofactor Biosynthesis

1. 4'-Phosphopantothenate:L-cysteine ligase, EC 6.3.2.5
   D-4'-Phosphopantothenate + ATP + L-Cysteine → N-((R)-4-Phosphopantothenoyl)-L-cysteine + AMP + H+ + Diphosphate  (cytosol)
   Genes: k141_60_313
Subsystem: CoA Biosynthesis

1. Pseudouridylate synthase
   Alpha-D-Ribose 5-phosphate + Uracil → H2O + Pseudouridine 5 phosphate  (cytosol)
   Genes: k141_33_16
Subsystem: Translation

1. D-sorbitol transport via PEP:Pyr PTS
   Phosphoenolpyruvate [cytosol] + D-Sorbitol [extracellular space] → Pyruvate [cytosol] + D-Sorbitol 6-phosphate [cytosol]
   Genes: k141_13_62
Subsystem: PEP-dependent transporter

1. Sucrose phosphate synthase, EC 2.4.1.14
   D-Fructose 6-phosphate + UDPglucose → H+ + Sucrose 6-phosphate + UDP  (cytosol)
   Genes: k141_60_69
Subsystem: Glycogen and sucrose metabolism

1. Thiamine diphosphokinase, EC 2.7.6.2
   ATP + Thiamin → AMP + H+ + Thiamine diphosphate  (cytosol)
Subsystem: Thiamine metabolism

1. Tryptophan transaminase, EC 2.6.1.27
   2-Oxoglutarate + L-Tryptophan ⇌ L-Glutamate + Indolepyruvate  (cytosol)
   Genes: k141_19_157 or k141_29_30
Subsystem: Tryptophan metabolism

1. UDP-N-acetyl-D-glucosamine 2-epimerase (Hydrolysis), EC 3.2.1.183, 5.1.3.14, 5.1.3.7
   H2O + UDP-N-acetyl-D-glucosamine ⇌ N-Acetyl-D-mannosamine + H+ + UDP  (cytosol)
   Genes: k141_30_146 or k141_33_51
2. UDP-N-acetylglucosamine 4-epimerase, EC 5.1.3.2, 5.1.3.7
   UDP-N-acetyl-D-glucosamine ⇌ UDP-N-acetyl-D-galactosamine  (cytosol)
   Genes: k141_33_51 or k141_50_64
Subsystem: Aminosugar metabolism

1. UDP-N-acetylglucosamine-N-acetylmuramyl-(pentapeptide)pyrophosphoryl-undecaprenol N-acetylglucosamine transferase, EC 2.4.1.227
   Undecaprenyl-diphospho-N-acetylmuramoyl-L-alanyl-gamma-D-glutamyl-L-lysyl-D-alanyl-D-alanine + UDP-N-acetyl-D-glucosamine → H+ + Undecaprenyl-diphospho-N-acetylmuramoyl-(N-acetylglucosamine)-L-alanyl-gamma-D-glutamyl-L-lysyl-D-alanyl-D-alanine + UDP  (cytosol)
   Genes: k141_30_89
Subsystem: Peptidoglycan Metabolism